Organism: Rattus norvegicus
Category: Metabolic

## Description
A triglyceride (TG, triacylglycerol, TAG, or triacylglyceride) is an ester derived from glycerol and three fatty acids. Triglycerides are the main constituents of body fat in humans and other animals, as well as vegetable fat. They are also present in the blood to enable the bidirectional transference of adipose fat and blood glucose from the liver, and are a major component of human skin oils (Wikipedia). De novo biosynthesis of triglycerides is also known as the phosphatidic acid pathway, and it is mainly associated with the liver and adipose tissue. All membrane-localized enzymes are coloured dark green in the image. First, dihydroxyacetone phosphate (or glycerone phosphate) from glycolysis is used by the cytosolic enzyme glycerol-3-phosphate dehydrogenase [NAD(+)] to synthesize sn-glycerol 3-phosphate. Second, the mitochondrial outer membrane enzyme glycerol-3-phosphate acyltransferase esterifies an acyl-group to the sn-1 position of sn-glycerol 3-phosphate to form 1-acyl-sn-glycerol 3-phosphate (lysophosphatidic acid or LPA). The next three steps are localized to the endoplasmic reticulum membrane. The enzyme 1-acyl-sn-glycerol-3-phosphate acyltransferase converts LPA into phosphatidic acid (1,2-diacyl-sn-glycerol 3-phosphate) by esterifying an acyl-group to the sn-2 position of the glycerol backbone. Next, magnesium-dependent phosphatidate phosphatase catalyzes the conversion of phosphatidic acid into diacylglycerol. Last, the enzyme diacylglycerol O-acyltransferase synthesizes triacylglycerol from diacylglycerol and a fatty acyl-CoA.

## Steps
1. NADH + Dihydroxyacetone phosphate + Hydrogen Ion => NAD + Glycerol 3-phosphate; catalysed by Glycerol-3-phosphate dehydrogenase [NAD(+)], cytoplasmic (Gpd1l)
2. Decanoyl-CoA + Glycerol 3-phosphate => Coenzyme A + LPA(10:0/0:0); catalysed by Glycerol-3-phosphate acyltransferase 2, mitochondrial (Gpat2)
3. Transport: LPA(10:0/0:0) [Mitochondrial Outer Membrane] => LPA(10:0/0:0) [Endoplasmic Reticulum Membrane]
4. LPA(10:0/0:0) + Octanoyl-CoA => Coenzyme A + PA(10:0/8:0); catalysed by 1-acylglycerol-3-phosphate O-acyltransferase 1
5. Water + PA(10:0/8:0) => DG(10:0/8:0/0:0) + Phosphate; catalysed by Lipin 2
6. Anteisoheneicosanoyl-CoA + DG(10:0/8:0/0:0) => Coenzyme A + TG(10:0/8:0/a-21:0); catalysed by Diacylglycerol O-acyltransferase (Dgat1)

## Linked pathways
Glycolysis via Dihydroxyacetone phosphate

## Proteins
Glycerol-3-phosphate dehydrogenase [NAD(+)] (Gpd1l, D3ZAP9); Glycerol-3-phosphate acyltransferase 2, mitochondrial (Gpat2, D3ZI76); 1-acylglycerol-3-phosphate O-acyltransferase 1; Lipin 2; Diacylglycerol O-acyltransferase 1 (Dgat1, Q9ERM3)

## Metabolites
Anteisoheneicosanoyl-CoA; Coenzyme A; DG(10:0/8:0/0:0); Decanoyl-CoA; Dihydroxyacetone phosphate; Glycerol 3-phosphate; Hydrogen Ion; LPA(10:0/0:0); NAD; NADH; Octanoyl-CoA; PA(10:0/8:0); Phosphate; TG(10:0/8:0/a-21:0); Water

Pathway: De Novo Triacylglycerol Biosynthesis TG(10:0/8:0/a-21:0) (SMP0105051, PW106092)